Transport reactions in Homo sapiens (part 1 of 20)
Subsystem of blankName (saracardoso/Metabolic_Models), a genome-scale metabolic model of Homo sapiens. It holds 4034 reactions and 586 genes.

1. MAR07294
   glucosyl-(alpha-D-mannosyl)6-beta-D-mannosyl-diacetylchitobiosyl-L-asparagine (protein) [endoplasmic reticulum] → glucosyl-(alpha-D-mannosyl)6-beta-D-mannosyl-diacetylchitobiosyl-L-asparagine (protein) [Golgi apparatus]

2. MAR07295
   (alpha-D-Glucosyl)3-(alpha-D-mannosyl)8-beta-D-mannosyl-diacetylchitobiosyl-L-asparagine (protein) [endoplasmic reticulum] → (alpha-D-Glucosyl)3-(alpha-D-mannosyl)8-beta-D-mannosyl-diacetylchitobiosyl-L-asparagine (protein) [Golgi apparatus] Closed in the default model.

3. MAR07296
   (alpha-D-Glucosyl)2-(alpha-D-mannosyl)8-beta-D-mannosyl-diacetylchitobiosyl-L-asparagine (protein) [endoplasmic reticulum] → (alpha-D-Glucosyl)2-(alpha-D-mannosyl)8-beta-D-mannosyl-diacetylchitobiosyl-L-asparagine (protein) [Golgi apparatus] Closed in the default model.

4. MAR07297
   (alpha-D-Glucosyl)-(alpha-D-mannosyl)8-beta-D-mannosyl-diacetylchitobiosyl-L-asparagine (protein) [endoplasmic reticulum] → (alpha-D-Glucosyl)-(alpha-D-mannosyl)8-beta-D-mannosyl-diacetylchitobiosyl-L-asparagine (protein) [Golgi apparatus] Closed in the default model.

5. MAR07298
   glucosyl-(alpha-D-mannosyl)7-beta-D-mannosyl-diacetylchitobiosyl-L-asparagine, isoform B (protein) [endoplasmic reticulum] → glucosyl-(alpha-D-mannosyl)7-beta-D-mannosyl-diacetylchitobiosyl-L-asparagine, isoform B (protein) [Golgi apparatus]

6. MAR07299
   glucosyl-(alpha-D-mannosyl)7-beta-D-mannosyl-diacetylchitobiosyl-L-asparagine, isoform C (protein) [endoplasmic reticulum] → glucosyl-(alpha-D-mannosyl)7-beta-D-mannosyl-diacetylchitobiosyl-L-asparagine, isoform C (protein) [Golgi apparatus] Closed in the default model.

7. MAR07300
   (alpha-D-mannosyl)7-beta-D-mannosyl-diacetylchitobiosyl-L-asparagine, isoform B (protein) [endoplasmic reticulum] → (alpha-D-mannosyl)7-beta-D-mannosyl-diacetylchitobiosyl-L-asparagine, isoform B (protein) [Golgi apparatus]

8. MAR02514
   (4Z,7Z,10Z,13Z,16Z,19Z)-docosahexaenoyl-CoA [cytosol] ⇌ (4Z,7Z,10Z,13Z,16Z,19Z)-docosahexaenoyl-CoA [peroxisome]

9. MAR02412
   (4Z,7Z,10Z,13Z,16Z)-docosapentaenoyl-CoA [cytosol] ⇌ (4Z,7Z,10Z,13Z,16Z)-docosapentaenoyl-CoA [peroxisome]

10. MAR03106
   acetyl-CoA [cytosol] ⇌ acetyl-CoA [peroxisome]

11. MAR03481
   phytanoyl-CoA [cytosol] ⇌ phytanoyl-CoA [peroxisome]
   Genes: SCP2

12. MAR03517
   4(R),8-dimethyl-nonanoyl-CoA [cytosol] ⇌ 4(R),8-dimethyl-nonanoyl-CoA [peroxisome]

13. MAR01619, EC 6.2.1.7
   3alpha,7alpha,12alpha-trihydroxy-5beta-cholestanate [cytosol] ⇌ 3alpha,7alpha,12alpha-trihydroxy-5beta-cholestanate [endoplasmic reticulum]
   Genes: SLC27A5 or SLC27A2
   Evidence: PMID 12543708

14. MAR01620, EC 6.2.1.7
   3alpha,7alpha,12alpha-trihydroxy-5beta-cholestanate [cytosol] ⇌ 3alpha,7alpha,12alpha-trihydroxy-5beta-cholestanate [mitochondria]
   Genes: SLC27A5 or SLC27A2
   Evidence: PMID 12543708

15. Lipid, Flip-Flop Intracellular Transport, EC 2.3.1.21
   3alpha,7alpha,12alpha-trihydroxy-5beta-cholestanate [mitochondria] → 3alpha,7alpha,12alpha-trihydroxy-5beta-cholestanate [peroxisome]
   Evidence: PMID 12840657 Closed in the default model.

16. MAR01622
   3alpha,7alpha,12alpha-trihydroxy-5beta-cholestanate [cytosol] + ATP [cytosol] + H2O [cytosol] → 3alpha,7alpha,12alpha-trihydroxy-5beta-cholestanate [peroxisome] + ADP [cytosol] + H+ [cytosol] + Pi [cytosol]
   Genes: ABCD3
   Evidence: PMID 17173541

17. MAR01623
   3alpha,7alpha,12alpha-trihydroxy-5beta-cholestanate [cytosol] → 3alpha,7alpha,12alpha-trihydroxy-5beta-cholestanate [peroxisome] Closed in the default model.

18. MAR01629, EC 1.14.13.95
   25(R)THCA-CoA [cytosol] ⇌ 25(R)THCA-CoA [peroxisome]
   Genes: CYP8B1
   Evidence: PMID 12543708

19. MAR01630, EC 1.14.13.95
   25(R)THCA-CoA [cytosol] ⇌ 25(R)THCA-CoA [mitochondria]
   Genes: CYP8B1
   Evidence: PMID 12543708

20. MAR01631, EC 1.14.13.95
   25(R)THCA-CoA [cytosol] ⇌ 25(R)THCA-CoA [endoplasmic reticulum]
   Genes: CYP8B1
   Evidence: PMID 12543708

21. Postulated Transport Reaction
   25(R)THCA-CoA [endoplasmic reticulum] + ATP [endoplasmic reticulum] + H2O [endoplasmic reticulum] → 25(R)THCA-CoA [peroxisome] + ADP [endoplasmic reticulum] + H+ [endoplasmic reticulum] + Pi [endoplasmic reticulum]
   Evidence: PMID 12543708, 17034878 Closed in the default model.

22. MAR01665, EC 6.2.1.7
   cholate [peroxisome] → cholate [cytosol]
   Genes: SLC27A5 or SLC27A2
   Evidence: PMID 12543708

23. MAR01850
   cholate [cytosol] → cholate [endoplasmic reticulum]
   Evidence: PMID 15975683 Closed in the default model.

24. MAR08658
   ATP [cytosol] + cholate [cytosol] + H2O [cytosol] → ADP [cytosol] + cholate [extracellular] + H+ [cytosol] + Pi [cytosol]
   Genes: ABCB11 or ABCC3 Closed in the default model.

25. MAR08659
   cholate [extracellular] + HCO3- [cytosol] → cholate [cytosol] + HCO3- [extracellular]
   Genes: SLCO1A2 or SLCO1B3 or SLCO1B1 Closed in the default model.

26. MAR06060
   GSH [cytosol] + HCO3- [cytosol] + lithocholate [extracellular] ⇌ GSH [extracellular] + HCO3- [extracellular] + lithocholate [cytosol]
   Genes: SLCO1A2 and SLCO1B3
   Evidence: PMID 11076394, 11076396, 14579113

27. MAR06061
   GSH [cytosol] + HCO3- [cytosol] + taurolithocholate [extracellular] ⇌ GSH [extracellular] + HCO3- [extracellular] + taurolithocholate [cytosol]
   Genes: SLCO1A2 and SLCO1B3
   Evidence: PMID 11076394, 11076396, 14579113

28. MAR06062
   glycolithocholate [extracellular] + GSH [cytosol] + HCO3- [cytosol] ⇌ glycolithocholate [cytosol] + GSH [extracellular] + HCO3- [extracellular]
   Genes: SLCO1A2 and SLCO1B3
   Evidence: PMID 11076394, 11076396, 14579113

29. MAR06064
   GSH [cytosol] + HCO3- [cytosol] + tauroursodeoxycholate [extracellular] ⇌ GSH [extracellular] + HCO3- [extracellular] + tauroursodeoxycholate [cytosol]
   Genes: SLCO1A2 and SLCO1B3
   Evidence: PMID 11076394, 11076396, 14579113

30. MAR06065
   glycoursodeoxycholate [extracellular] + GSH [cytosol] + HCO3- [cytosol] ⇌ glycoursodeoxycholate [cytosol] + GSH [extracellular] + HCO3- [extracellular]
   Genes: SLCO1A2 and SLCO1B3
   Evidence: PMID 11076394, 11076396, 14579113

31. MAR06066
   GSH [cytosol] + HCO3- [cytosol] + sulfoglycolithocholate [extracellular] ⇌ GSH [extracellular] + HCO3- [extracellular] + sulfoglycolithocholate [cytosol]
   Genes: SLCO1A2 and SLCO1B3
   Evidence: PMID 11076394, 11076396, 14579113

32. MAR06095
   bilirubin [extracellular] + GSH [cytosol] + HCO3- [cytosol] ⇌ bilirubin [cytosol] + GSH [extracellular] + HCO3- [extracellular]
   Genes: SLCO1A2 and SLCO1B3
   Evidence: PMID 11076394, 11076396, 14579113

33. MAR04765
   bilirubin [cytosol] ⇌ bilirubin [endoplasmic reticulum]
   Evidence: PMID 12883891, 12856180, 11023036, 1554704, 18021224, 4553030, 793184, 8725559, 8781017, 12739169

34. MAR05004
   bilirubin [cytosol] + Na+ [cytosol] → bilirubin [endoplasmic reticulum] + Na+ [endoplasmic reticulum]
   Genes: CP
   Evidence: PMID 11023036, 1554704, 18021224, 4553030, 8725559 Closed in the default model.

35. MAR06103
   GSH [cytosol] + HCO3- [cytosol] + leukotriene C4 [extracellular] ⇌ GSH [extracellular] + HCO3- [extracellular] + leukotriene C4 [cytosol]
   Genes: SLCO1B1
   Evidence: PMID 11076394, 11076396, 14579113

36. MAR06106
   GSH [cytosol] + HCO3- [cytosol] + leukotriene E4 [extracellular] ⇌ GSH [extracellular] + HCO3- [extracellular] + leukotriene E4 [cytosol]
   Genes: SLCO1B1
   Evidence: PMID 11076394, 11076396, 14579113

37. MAR06218
   arachidonate [extracellular] + GSH [cytosol] + HCO3- [cytosol] ⇌ arachidonate [cytosol] + GSH [extracellular] + HCO3- [extracellular]
   Genes: SLCO2A1
   Evidence: PMID 11076394, 11076396, 14579113

38. MAR00411
   arachidonate [cytosol] + ATP [cytosol] + H2O [cytosol] → ADP [cytosol] + arachidonate [extracellular] + H+ [cytosol] + Pi [cytosol]
   Genes: ABCA1
   Evidence: PMID 16858612

39. MAR00016
   0.0001 (10Z)-heptadecenoic acid + 0.0023 (11Z,14Z)-eicosadienoic acid + 0.0003 (11Z,14Z,17Z)-eicosatrienoic acid + 0.0002 (13Z)-eicosenoic acid + 0.003 (13Z)-octadecenoic acid + 0.0001 (13Z,16Z)-docosadienoic acid + 0.0001 (4Z,7Z,10Z,13Z,16Z)-DPA + 0.0001 (6Z,9Z)-octadecadienoic acid + 0.0001 (6Z,9Z,12Z,15Z,18Z)-TPA + 0.0001 (6Z,9Z,12Z,15Z,18Z,21Z)-THA + 0.0001 (7Z)-octadecenoic acid + 0.0004 (7Z)-tetradecenoic acid + 0.0023 (9E)-tetradecenoic acid + 0.0001 (9Z,12Z,15Z,18Z)-TTA + 0.0001 (9Z,12Z,15Z,18Z,21Z)-TPA + 0.0001 10,13,16,19-docosatetraenoic acid + 0.0001 10,13,16-docosatriynoic acid + 0.0001 12,15,18,21-tetracosatetraenoic acid + 0.0001 13,16,19-docosatrienoic acid + 0.0045 7-palmitoleic acid + 0.0002 8,11-eicosadienoic acid + 0.001 9-eicosenoic acid + 0.0037 9-heptadecylenic acid + 0.0008 adrenic acid + 0.0051 arachidonate + 0.0002 behenic acid + 0.0001 cerotic acid + 0.0001 cis-cetoleic acid + 0.0002 cis-erucic acid + 0.0046 cis-gondoic acid + 0.0204 cis-vaccenic acid + 0.0012 DHA + 0.0021 dihomo-gamma-linolenate + 0.0009 DPA + 0.0009 eicosanoate + 0.0001 elaidate + 0.0009 EPA + 0.0005 gamma-linolenate + 0.0001 henicosanoic acid + 0.0061 lauric acid + 0.0001 lignocerate + 0.1573 linoleate + 0.0073 linolenate + 0.0001 margaric acid + 0.0001 mead acid + 0.035 myristic acid + 0.0001 nervonic acid + 0.0001 nonadecylic acid + 0.383 oleate + 0.0004 omega-3-arachidonic acid + 0.2478 palmitate + 0.0395 palmitolate + 0.0039 pentadecylic acid + 0.0001 physeteric acid + 0.0613 stearate + 0.0001 stearidonic acid + 0.0001 tricosanoic acid + 0.0001 tridecylic acid + 0.0001 ximenic acid → NEFA blood pool out  (extracellular) Closed in the default model.

40. MAR00408
   arachidonate [extracellular] → arachidonate [cytosol]
   Genes: SLC27A6 or FABP3 or SLC27A1 or CD36 or SLC27A3 or FABP2 or FABP1 or FABP7 or FABP5 or SLC27A4 or FABP6 or FABP4 or FABP12 or FABP9
   Evidence: PMID 12883891, 12856180, 11023036, 1554704, 18021224, 4553030, 793184, 8725559, 8781017, 12739169 Closed in the default model.

41. MAR00984
   arachidonate [cytosol] ⇌ arachidonate [nucleus]

42. Intracellular Transport
   arachidonate [cytosol] → arachidonate [endoplasmic reticulum] Closed in the default model.

43. ATP-Binding Cassette (ABC) Tcdb:3.A.1.203.3
   arachidonate [cytosol] + ATP [cytosol] + H2O [cytosol] → ADP [cytosol] + arachidonate [peroxisome] + H+ [cytosol] + Pi [cytosol]
   Genes: ABCD1
   Evidence: PMID 18619829

44. Utilized Transport
   arachidonate [cytosol] + L-carnitine [endoplasmic reticulum] → arachidonate [endoplasmic reticulum] + L-carnitine [cytosol]
   Evidence: PMID 17466261 Closed in the default model.

45. MAR08676
   L-carnitine [cytosol] ⇌ L-carnitine [extracellular]
   Genes: SLC22A4 or SLC22A5

46. MAR08677
   L-carnitine [extracellular] + Na+ [extracellular] → L-carnitine [cytosol] + Na+ [cytosol]
   Genes: SLC22A16 or SLC22A15 or SLC22A5 Closed in the default model.

47. MAR00158
   butyryl-CoA [mitochondria] + L-carnitine [cytosol] ⇌ butyryl-CoA [cytosol] + L-carnitine [mitochondria]
   Genes: ELOVL5 or AGPAT4 or PNPLA3 or TAFAZZIN or LPCAT3 or LPGAT1 or MBOAT7 or ESCO1 or MBOAT2 or EGFR or OXSM or AGPAT3 or SLC33A1 or ELOVL6 or ESCO2 or LPCAT4 or HYAL3 or ELOVL2
   Evidence: PMID 14598172, 6361812, 8132483

48. MAR00157
   butyryl-CoA [cytosol] → butyryl-CoA [mitochondria] Closed in the default model.

49. Transport of Hexadecenoate (N-C16:1) via Carnitine Antiport, Mitochondrial, EC 2.7.1.91
   L-carnitine [mitochondria] + palmitolate [cytosol] ⇌ L-carnitine [cytosol] + palmitolate [mitochondria]
   Evidence: PMID 22041191

50. MAR02590
   L-carnitine [cytosol] → L-carnitine [mitochondria]
   Genes: SLC25A20 or SLC22A5
   Evidence: PMID 10460205, 1296165, 16288981, 17466261, 2199597, 6219439, 6361812, 8353366 Closed in the default model.

51. MAR03026
   L-carnitine [cytosol] → L-carnitine [peroxisome]
   Genes: SLC22A5
   Evidence: PMID 10460205, 1296165, 16288981, 17466261, 2199597, 6219439, 6361812, 8353366 Closed in the default model.

52. Facilitated Diffusion
   L-carnitine [cytosol] + L-palmitoylcarnitine [peroxisome] ⇌ L-carnitine [peroxisome] + L-palmitoylcarnitine [cytosol]
   Evidence: PMID 14598172, 1735445, 18406340, 1988962, 2351134, 2355017, 6361812, 7892212, 8132483

53. Esterification of Butyrylcoa to Butyrylcarnitine for Transport
   butyryl-CoA + L-carnitine ⇌ CoA + O-butanoylcarnitine  (peroxisome)
   Genes: CROT
   Evidence: PMID 11356164, 15492013

54. Transport of Bytyrylcarnitine from Peroxisomes
   O-butanoylcarnitine [peroxisome] ⇌ O-butanoylcarnitine [cytosol]
   Genes: SLC25A20
   Evidence: PMID 11257506

55. Transport of Bytyrylcarnitine into Mitochondrial Matrix
   O-butanoylcarnitine [cytosol] ⇌ O-butanoylcarnitine [mitochondria]
   Genes: SLC25A20
   Evidence: PMID 11257506

56. Transport of Butyryl Carnitine
   O-butanoylcarnitine [extracellular] ⇌ O-butanoylcarnitine [cytosol]

57. Esterification of Of Hexanoylcoa for Transport into Cytosol
   hexanoyl-CoA + L-carnitine ⇌ CoA + Hexanoyl Carnitine  (peroxisome)
   Genes: CROT
   Evidence: PMID 15492013

58. Transport of Hexanoylcarnitine into Cytosol
   Hexanoyl Carnitine [peroxisome] ⇌ Hexanoyl Carnitine [cytosol]
   Genes: SLC25A20
   Evidence: PMID 11257506

59. Transport of Hexanoyl Carnitine
   Hexanoyl Carnitine [extracellular] ⇌ Hexanoyl Carnitine [cytosol]

60. Transport of L-Palmitoylcarnitine
   L-palmitoylcarnitine [cytosol] + Na+ [cytosol] → Na+ [extracellular] + L-palmitoylcarnitine [extracellular]
   Genes: SLC22A5

61. Transport of L-Palmitoylcarnitine
   L-palmitoylcarnitine [extracellular] → L-palmitoylcarnitine [cytosol] Closed in the default model.

62. MAR02777
   L-carnitine [cytosol] → L-carnitine [endoplasmic reticulum]
   Genes: SLC22A5
   Evidence: PMID 10460205, 1296165, 16288981, 17466261, 2199597, 6219439, 6361812, 8353366 Closed in the default model.

63. Utilized Transport
   L-carnitine [endoplasmic reticulum] + palmitate [cytosol] ⇌ L-carnitine [cytosol] + palmitate [endoplasmic reticulum]
   Evidence: PMID 17466261

64. L-Carnitine Outward Transport (H+ Antiport)
   H+ [extracellular] + L-carnitine [cytosol] → H+ [cytosol] + L-carnitine [extracellular]
   Genes: SLC22A4
   Evidence: PMID 12883891 Closed in the default model.

65. Carnitine Transport by Atb0
   chloride [extracellular] + L-carnitine [extracellular] + 2 Na+ [extracellular] → chloride [cytosol] + L-carnitine [cytosol] + 2 Na+ [cytosol]
   Genes: SLC6A14 Closed in the default model.

66. MAR05990
   chloride [cytosol] + K+ [cytosol] → chloride [extracellular] + K+ [extracellular]
   Genes: SLC12A7 or SLC12A4 or SLC12A5 or SLC12A6
   Evidence: PMID 12739168, 8663127 Closed in the default model.

67. MAR04956
   2 chloride [extracellular] + K+ [extracellular] + Na+ [extracellular] → 2 chloride [cytosol] + K+ [cytosol] + Na+ [cytosol]
   Genes: SLC12A2 or SLC12A1
   Evidence: PMID 12739168, 8640224

68. Bicarbonate Transport (HCl/ (Hcl/NaHCO3 Exchange)
   chloride [cytosol] + H+ [cytosol] + HCO3- [extracellular] + Na+ [extracellular] ⇌ chloride [extracellular] + H+ [extracellular] + HCO3- [cytosol] + Na+ [cytosol]
   Genes: SLC4A8 or SLC4A10
   Evidence: PMID 14722772

69. MAR05454
   chloride [extracellular] + 2 Na+ [extracellular] + taurine [extracellular] → chloride [cytosol] + 2 Na+ [cytosol] + taurine [cytosol]
   Genes: SLC6A6
   Evidence: PMID 12719981

70. Betaine Transport by Bgt
   betaine [extracellular] + chloride [extracellular] + Na+ [extracellular] ⇌ betaine [cytosol] + chloride [cytosol] + Na+ [cytosol]
   Genes: SLC6A12

71. MAR08890
   betaine [cytosol] → betaine [mitochondria] Closed in the default model.

72. GABA Transport by Bgt
   4-aminobutyrate [extracellular] + chloride [extracellular] + Na+ [extracellular] ⇌ 4-aminobutyrate [cytosol] + chloride [cytosol] + Na+ [cytosol]
   Genes: SLC6A12

73. MAR07738
   3 4-aminobutyrate [cytosol] + ATP [cytosol] + H2O [cytosol] → 3 4-aminobutyrate [extracellular] + ADP [cytosol] + H+ [cytosol] + Pi [cytosol]
   Genes: SLC32A1 Closed in the default model.

74. MAR04691
   4-aminobutyrate [extracellular] + 2 Na+ [extracellular] → 4-aminobutyrate [cytosol] + 2 Na+ [cytosol]
   Genes: SLC6A13 or SLC6A12 or SLC6A11 or SLC6A1 Closed in the default model.

75. MAR04692
   4-aminobutyrate [cytosol] ⇌ 4-aminobutyrate [mitochondria]

76. GABA Secretion via Secretory Vesicle (ATP Driven)
   4-aminobutyrate [cytosol] + ATP [cytosol] + H2O [cytosol] → 4-aminobutyrate [extracellular] + ADP [cytosol] + H+ [cytosol] + Pi [cytosol]
   Genes: SLC32A1
   Evidence: PMID 12750892, 15383652 Closed in the default model.

77. MAR08354
   4-aminobutyrate [extracellular] + H+ [extracellular] → 4-aminobutyrate [cytosol] + H+ [cytosol]
   Genes: SLC36A1 Closed in the default model.

78. MAR09604
   4-aminobutyrate [extracellular] + 2 chloride [extracellular] + 3 Na+ [extracellular] → 4-aminobutyrate [cytosol] + 2 chloride [cytosol] + 3 Na+ [cytosol]
   Genes: SLC6A12 Closed in the default model.

79. 2-Methylbutyrylglycine Transport, Extracellular
   chloride [cytosol] + 3 Na+ [cytosol] + 2-methylbutyrylglycine [cytosol] → chloride [extracellular] + 3 Na+ [extracellular] + 2-methylbutyrylglycine [extracellular]
   Genes: SLC6A5
   Evidence: PMID 16899062, 2345678, 15817498, 12719981 Closed in the default model.

80. MAR05455
   chloride [extracellular] + glycine [extracellular] + 2 Na+ [extracellular] → chloride [cytosol] + glycine [cytosol] + 2 Na+ [cytosol]
   Genes: SLC6A9 or SLC6A14
   Evidence: PMID 12719981 Closed in the default model.

81. 3-Methyl-Crotonyl-Glycine Transport, Extracellular
   chloride [cytosol] + 3 Na+ [cytosol] + 3-methylcrotonoylglycine [cytosol] → chloride [extracellular] + 3 Na+ [extracellular] + 3-methylcrotonoylglycine [extracellular]
   Genes: SLC6A5
   Evidence: PMID 20649585, 12719981 Closed in the default model.

82. MAR05457
   chloride [extracellular] + glycine [extracellular] + 3 Na+ [extracellular] → chloride [cytosol] + glycine [cytosol] + 3 Na+ [cytosol]
   Genes: SLC6A5 Closed in the default model.

83. Isovalerylglycine Transport, Extracellular
   chloride [cytosol] + 3 Na+ [cytosol] + isovalerylglycine [cytosol] ⇌ chloride [extracellular] + 3 Na+ [extracellular] + isovalerylglycine [extracellular]
   Genes: SLC6A5
   Evidence: PMID 20649585, 12719981

84. MAR06058
   chloride [extracellular] → chloride [cytosol]
   Genes: SLC26A7 or SLC26A9
   Evidence: PMID 12811560 Closed in the default model.

85. CLCFTRtm
   chloride [cytosol] → chloride [mitochondria] Closed in the default model.

86. Chloride Hydroxide Mitochondrial Transport
   hydroxide [cytosol] + chloride [mitochondria] → chloride [cytosol] + hydroxide [mitochondria] Closed in the default model.

87. MAR08747
   2 hydroxide [mitochondria] + thiamin-PP [cytosol] → 2 hydroxide [cytosol] + thiamin-PP [mitochondria] Closed in the default model.

88. MAR06533
   2 chloride [extracellular] + hydroxide [cytosol] → 2 chloride [cytosol] + hydroxide [extracellular]
   Genes: SLC26A6 Closed in the default model.

89. MAR07682
   5-formyl-THF [cytosol] + hydroxide [extracellular] ⇌ 5-formyl-THF [extracellular] + hydroxide [cytosol]
   Genes: SLC19A1
   Evidence: PMID 9602167

90. 5-Formyltetrahydrofolate Transport via Anion Exchange
   5-formyl-THF [extracellular] + H2O [cytosol] ⇌ 5-formyl-THF [cytosol] + H2O [extracellular]
   Genes: SLC19A1
   Evidence: PMID 11375437, 14770311

91. MAR07683
   5-methyl-THF [cytosol] + hydroxide [extracellular] ⇌ 5-methyl-THF [extracellular] + hydroxide [cytosol]
   Genes: SLC19A1
   Evidence: PMID 9602167

92. 5-Methyltetrahydrofolate Transport via Anion Exchange
   5-methyl-THF [extracellular] + H2O [cytosol] ⇌ 5-methyl-THF [cytosol] + H2O [extracellular]
   Genes: SLC19A1
   Evidence: PMID 11375437, 14770311

93. MAR03916
   5-methyl-THF [cytosol] → 5-methyl-THF [extracellular]
   Genes: FOLR1 or FOLR3 Closed in the default model.

94. MAR07684
   folate [cytosol] + hydroxide [extracellular] ⇌ folate [extracellular] + hydroxide [cytosol]
   Genes: SLC19A1
   Evidence: PMID 9602167

95. MAR05007
   folate [extracellular] → folate [cytosol]
   Genes: FOLR1 or FOLR3 or FOLR2
   Evidence: PMID 14739191, 14977409, 14998787, 16109384, 16171773, 16750224 Closed in the default model.

96. MAR05006
   folate [cytosol] → folate [mitochondria]
   Evidence: PMID 14739191, 14977409, 14998787, 16109384, 16171773, 16750224

97. Folate Transport via Anion Antiport, EC 3.1.3.11
   folate [extracellular] + H2O [cytosol] ⇌ folate [cytosol] + H2O [extracellular]
   Genes: SLC19A1
   Evidence: PMID 11375437, 14770311

98. Folate Transport by ABCa11
   ATP [cytosol] + folate [cytosol] + H2O [cytosol] → ADP [cytosol] + folate [extracellular] + H+ [cytosol] + Pi [cytosol]
   Genes: ABCB4 or ABCC2 or ABCC1 or ABCC5 or ABCG2 or ABCC11 or ABCC4 Closed in the default model.

99. Transport of Folate
   folate [extracellular] + H+ [extracellular] → folate [cytosol] + H+ [cytosol]
   Genes: SLC46A1
   Evidence: PMID 19762432 Closed in the default model.

100. Folate Transport by Oats
   folate [extracellular] + sulfate [cytosol] ⇌ folate [cytosol] + sulfate [extracellular]
   Genes: SLC22A7 or SLC22A8 or SLC22A11

101. MAR01914
   HCO3- [cytosol] + sulfate [extracellular] → HCO3- [extracellular] + sulfate [cytosol]
   Genes: SLC26A3 or SLC26A8 or SLC26A1 or SLC26A7 or SLC26A2 or SLC26A9 or SLC26A11
   Evidence: PMID 12759755 Closed in the default model.

102. MAR06068
   glutathionyl-leukotriene C4 [cytosol] + HCO3- [cytosol] + lithocholate [extracellular] ⇌ glutathionyl-leukotriene C4 [extracellular] + HCO3- [extracellular] + lithocholate [cytosol]
   Genes: SLCO1A2 and SLCO1B3
   Evidence: PMID 11076394, 11076396, 14579113

103. MAR06089
   glutathionyl-leukotriene C4 [cytosol] + HCO3- [cytosol] + sulfotaurolithocholate [extracellular] ⇌ glutathionyl-leukotriene C4 [extracellular] + HCO3- [extracellular] + sulfotaurolithocholate [cytosol]
   Genes: SLCO1A2 and SLCO1B3
   Evidence: PMID 11076394, 11076396, 14579113

104. MAR06111
   glutathionyl-leukotriene C4 [cytosol] + HCO3- [cytosol] + thyroxine [extracellular] ⇌ glutathionyl-leukotriene C4 [extracellular] + HCO3- [extracellular] + thyroxine [cytosol]
   Genes: SLCO1A2 and SLCO1B3
   Evidence: PMID 14579113, 11076396

105. MAR06142
   20-hydroxy-arachidonate [cytosol] + glutathionyl-leukotriene C4 [extracellular] + HCO3- [extracellular] → 20-hydroxy-arachidonate [extracellular] + glutathionyl-leukotriene C4 [cytosol] + HCO3- [cytosol]
   Genes: SLCO1B1
   Evidence: PMID 14579113, 11076396 Closed in the default model.

106. MAR01898
   glutathionyl-leukotriene C4 [cytosol] + HCO3- [cytosol] + noradrenaline [extracellular] → glutathionyl-leukotriene C4 [extracellular] + HCO3- [extracellular] + noradrenaline [cytosol]
   Genes: SLC7A9 or SLCO1A2 or SLCO1B3
   Evidence: PMID 14579113 Closed in the default model.

107. MAR06090
   HCO3- [cytosol] + S-glutathionyl-2-4-dinitrobenzene [cytosol] + sulfotaurolithocholate [extracellular] ⇌ HCO3- [extracellular] + S-glutathionyl-2-4-dinitrobenzene [extracellular] + sulfotaurolithocholate [cytosol]
   Genes: SLCO1A2 and SLCO1B3
   Evidence: PMID 11076394, 11076396, 14579113

108. MAR06091
   HCO3- [cytosol] + S-glutathionyl-ethacrynic acid [cytosol] + sulfotaurolithocholate [extracellular] ⇌ HCO3- [extracellular] + S-glutathionyl-ethacrynic acid [extracellular] + sulfotaurolithocholate [cytosol]
   Genes: SLCO1A2 and SLCO1B3
   Evidence: PMID 11076394, 11076396, 14579113

109. MAR06116
   HCO3- [cytosol] + S-glutathionyl-ethacrynic acid [cytosol] + triiodothyronine [extracellular] ⇌ HCO3- [extracellular] + S-glutathionyl-ethacrynic acid [extracellular] + triiodothyronine [cytosol]
   Genes: SLCO1A2 and SLCO1B3
   Evidence: PMID 14579113, 11076396

110. MAR06143
   20-hydroxy-arachidonate [cytosol] + HCO3- [extracellular] + S-glutathionyl-2-4-dinitrobenzene [extracellular] → 20-hydroxy-arachidonate [extracellular] + HCO3- [cytosol] + S-glutathionyl-2-4-dinitrobenzene [cytosol]
   Genes: SLCO1B1
   Evidence: PMID 14579113, 11076396 Closed in the default model.

111. MAR01878
   HCO3- [cytosol] + taurocholate [extracellular] → HCO3- [extracellular] + taurocholate [cytosol]
   Genes: SLCO1A2 or SLCO4A1 or SLCO1B3 or SLCO1B1 Closed in the default model.

112. MAR06144
   20-hydroxy-arachidonate [cytosol] + HCO3- [extracellular] + S-glutathionyl-ethacrynic acid [extracellular] → 20-hydroxy-arachidonate [extracellular] + HCO3- [cytosol] + S-glutathionyl-ethacrynic acid [cytosol]
   Genes: SLCO1B1
   Evidence: PMID 14579113, 11076396 Closed in the default model.

113. MAR01899
   HCO3- [cytosol] + noradrenaline [extracellular] + S-glutathionyl-2-4-dinitrobenzene [cytosol] → HCO3- [extracellular] + noradrenaline [cytosol] + S-glutathionyl-2-4-dinitrobenzene [extracellular]
   Genes: SLC7A9 or SLCO1A2 or SLCO1B3
   Evidence: PMID 14579113 Closed in the default model.

114. MAR06174
   HCO3- [cytosol] + prostaglandin B2 [extracellular] + S-glutathionyl-ethacrynic acid [cytosol] ⇌ HCO3- [extracellular] + prostaglandin B2 [cytosol] + S-glutathionyl-ethacrynic acid [extracellular]
   Genes: SLCO1B1
   Evidence: PMID 14579113, 11076396

115. MAR06198
   HCO3- [cytosol] + prostaglandin F1alpha [extracellular] + S-glutathionyl-ethacrynic acid [cytosol] ⇌ HCO3- [extracellular] + prostaglandin F1alpha [cytosol] + S-glutathionyl-ethacrynic acid [extracellular]
   Genes: SLCO1B1
   Evidence: PMID 14579113, 11076396

116. MAR06219
   GSH [cytosol] + HCO3- [cytosol] + LTD4 [extracellular] ⇌ GSH [extracellular] + HCO3- [extracellular] + LTD4 [cytosol]
   Genes: SLCO2A1
   Evidence: PMID 11076394, 11076396, 14579113

117. MAR06220
   20-hydroxy-arachidonate [cytosol] + GSH [extracellular] + HCO3- [extracellular] → 20-hydroxy-arachidonate [extracellular] + GSH [cytosol] + HCO3- [cytosol]
   Genes: SLCO2A1
   Evidence: PMID 11076394, 11076396, 14579113 Closed in the default model.

118. MAR08771
   ATP [cytosol] + GSH [cytosol] + H2O [cytosol] → ADP [cytosol] + GSH [mitochondria] + H+ [cytosol] + Pi [cytosol] Closed in the default model.

119. MAR06391
   AKG [cytosol] + GSH [mitochondria] ⇌ AKG [mitochondria] + GSH [cytosol]
   Genes: SLC25A11
   Evidence: PMID 15845418

120. MAR04237
   2-oxoadipate [cytosol] + AKG [mitochondria] ⇌ 2-oxoadipate [mitochondria] + AKG [cytosol]
   Genes: SLC25A21
   Evidence: PMID 14598172

121. MAR06014
   AKG [cytosol] + pyruvate [extracellular] → AKG [extracellular] + pyruvate [cytosol]
   Genes: SLC16A8 or SLC16A6 or SLC16A7 or SLC16A3 or SLC16A1 or SLC16A4 or SLC16A5
   Evidence: PMID 12739169 Closed in the default model.

122. MAR04933
   AKG [extracellular] + Na+ [extracellular] → AKG [cytosol] + Na+ [cytosol]
   Genes: SLC25A19
   Evidence: PMID 11287335, 11327718

123. MAR06022
   acetate [extracellular] + AKG [cytosol] → acetate [cytosol] + AKG [extracellular]
   Genes: SLC16A8 or SLC16A6 or SLC16A7 or SLC16A3 or SLC16A1 or SLC16A4 or SLC16A5
   Evidence: PMID 12739169 Closed in the default model.

124. MAR06001
   acetate [cytosol] + acetoacetate [extracellular] → acetate [extracellular] + acetoacetate [cytosol]
   Genes: SLC16A8 or SLC16A6 or SLC16A7 or SLC16A3 or SLC16A1 or SLC16A4 or SLC16A5
   Evidence: PMID 12739169 Closed in the default model.

125. MAR04934
   acetate [extracellular] + Na+ [extracellular] → acetate [cytosol] + Na+ [cytosol]
   Evidence: PMID 12107270, 12739169, 12829793, 17245649, 18375207, 8476015, 8557697, 9786900 Closed in the default model.

126. MAR06015
   acetate [cytosol] + pyruvate [extracellular] ⇌ acetate [extracellular] + pyruvate [cytosol]
   Genes: SLC16A8 or SLC16A6 or SLC16A7 or SLC16A3 or SLC16A1 or SLC16A4 or SLC16A5
   Evidence: PMID 12739169

127. MAR04935
   acetate [extracellular] + H+ [extracellular] → acetate [cytosol] + H+ [cytosol]
   Genes: SLC16A8 or SLC16A6 or SLC16A7 or SLC16A3 or SLC16A1 or SLC16A4 or SLC16A5
   Evidence: PMID 12107270, 12739169, 12829793, 17173541, 17245649, 18305372, 18375207, 8476015, 8557697, 9651205, 9786900 Closed in the default model.

128. MAR06031
   acetate [cytosol] + formate [extracellular] → acetate [extracellular] + formate [cytosol]
   Genes: SLC16A8 or SLC16A6 or SLC16A7 or SLC16A3 or SLC16A1 or SLC16A4 or SLC16A5
   Evidence: PMID 12739169 Closed in the default model.

129. MAR06008
   2-hydroxybutyrate [cytosol] + acetate [extracellular] → 2-hydroxybutyrate [extracellular] + acetate [cytosol]
   Genes: SLC16A8 or SLC16A6 or SLC16A7 or SLC16A3 or SLC16A1 or SLC16A4 or SLC16A5
   Evidence: PMID 12739169 Closed in the default model.

130. MAR06054
   (R)-3-hydroxybutanoate [cytosol] + 2-hydroxybutyrate [extracellular] ⇌ (R)-3-hydroxybutanoate [extracellular] + 2-hydroxybutyrate [cytosol]
   Genes: SLC16A8 or SLC16A6 or SLC16A7 or SLC16A3 or SLC16A1 or SLC16A4 or SLC16A5
   Evidence: PMID 12739169

131. MAR05018
   (R)-3-hydroxybutanoate [extracellular] + H+ [extracellular] → (R)-3-hydroxybutanoate [cytosol] + H+ [cytosol]
   Genes: SLC16A8 or SLC16A6 or SLC16A7 or SLC16A3 or SLC16A1 or SLC16A4 or SLC16A5
   Evidence: PMID 12739169, 18305372 Closed in the default model.

132. MAR06021
   (R)-3-hydroxybutanoate [cytosol] + pyruvate [extracellular] → (R)-3-hydroxybutanoate [extracellular] + pyruvate [cytosol]
   Genes: SLC16A8 or SLC16A6 or SLC16A7 or SLC16A3 or SLC16A1 or SLC16A4 or SLC16A5
   Evidence: PMID 12739169 Closed in the default model.

133. MAR06016
   formate [cytosol] + pyruvate [extracellular] ⇌ formate [extracellular] + pyruvate [cytosol]
   Genes: SLC16A8 or SLC16A6 or SLC16A7 or SLC16A3 or SLC16A1 or SLC16A4 or SLC16A5
   Evidence: PMID 12739169

134. MAR06002
   acetoacetate [cytosol] + formate [extracellular] → acetoacetate [extracellular] + formate [cytosol]
   Genes: SLC16A8 or SLC16A6 or SLC16A7 or SLC16A3 or SLC16A1 or SLC16A4 or SLC16A5
   Evidence: PMID 12739169 Closed in the default model.

135. MAR04976
   acetoacetate [extracellular] + H+ [extracellular] → acetoacetate [cytosol] + H+ [cytosol]
   Genes: SLC16A8 or SLC16A6 or SLC16A7 or SLC16A3 or SLC16A1 or SLC16A4 or SLC16A5
   Evidence: PMID 12107270, 12739169, 12829793, 17173541, 17245649, 18305372, 18375207, 8476015, 8557697, 9786900 Closed in the default model.

136. MAR06000
   acetoacetate [cytosol] + pyruvate [extracellular] → acetoacetate [extracellular] + pyruvate [cytosol]
   Genes: SLC16A8 or SLC16A6 or SLC16A7 or SLC16A3 or SLC16A1 or SLC16A4 or SLC16A5
   Evidence: PMID 12739169 Closed in the default model.

137. MAR06004
   acetoacetate [extracellular] + L-lactate [cytosol] → acetoacetate [cytosol] + L-lactate [extracellular]
   Genes: SLC16A8 or SLC16A6 or SLC16A7 or SLC16A3 or SLC16A1 or SLC16A4 or SLC16A5
   Evidence: PMID 12739169 Closed in the default model.

138. MAR06003
   acetoacetate [cytosol] + propanoate [extracellular] → acetoacetate [extracellular] + propanoate [cytosol]
   Genes: SLC16A8 or SLC16A6 or SLC16A7 or SLC16A3 or SLC16A1 or SLC16A4 or SLC16A5
   Evidence: PMID 12739169 Closed in the default model.

139. MAR06006
   2-hydroxybutyrate [cytosol] + acetoacetate [extracellular] → 2-hydroxybutyrate [extracellular] + acetoacetate [cytosol]
   Genes: SLC16A8 or SLC16A6 or SLC16A7 or SLC16A3 or SLC16A1 or SLC16A4 or SLC16A5
   Evidence: PMID 12739169 Closed in the default model.

140. MAR08075
   2-hydroxybutyrate [extracellular] + H+ [extracellular] → 2-hydroxybutyrate [cytosol] + H+ [cytosol]
   Genes: SLC16A7 or SLC16A3 or SLC16A1 Closed in the default model.

141. MAR06007
   2-hydroxybutyrate [cytosol] + pyruvate [extracellular] → 2-hydroxybutyrate [extracellular] + pyruvate [cytosol]
   Genes: SLC16A8 or SLC16A6 or SLC16A7 or SLC16A3 or SLC16A1 or SLC16A4 or SLC16A5
   Evidence: PMID 12739169 Closed in the default model.

142. MAR06020
   pyruvate [cytosol] + retinoate [extracellular] → pyruvate [extracellular] + retinoate [cytosol]
   Genes: SLC16A8 or SLC16A6 or SLC16A7 or SLC16A3 or SLC16A1 or SLC16A4 or SLC16A5
   Evidence: PMID 12739169 Closed in the default model.

143. MAR04928
   H+ [extracellular] + pyruvate [extracellular] → H+ [cytosol] + pyruvate [cytosol]
   Genes: SLC16A8 or SLC16A6 or SLC16A7 or SLC16A3 or SLC16A1 or SLC16A4 or SLC16A5
   Evidence: PMID 12739169, 18305372 Closed in the default model.

144. MAR04926
   H+ [cytosol] + pyruvate [cytosol] → H+ [mitochondria] + pyruvate [mitochondria]
   Genes: MPC1 or MPC2 or MPC1L
   Evidence: PMID 12739169, 18305372

145. MAR05426
   acetoacetate [cytosol] + pyruvate [mitochondria] ⇌ acetoacetate [mitochondria] + pyruvate [cytosol]

146. MAR04930
   H+ [cytosol] + pyruvate [cytosol] → H+ [peroxisome] + pyruvate [peroxisome]
   Genes: SLC16A8 or SLC16A6 or SLC16A7 or SLC16A3 or SLC16A1 or SLC16A4 or SLC16A5
   Evidence: PMID 12739169, 18305372 Closed in the default model.

147. MAR06017
   propanoate [cytosol] + pyruvate [extracellular] → propanoate [extracellular] + pyruvate [cytosol]
   Genes: SLC16A8 or SLC16A6 or SLC16A7 or SLC16A3 or SLC16A1 or SLC16A4 or SLC16A5
   Evidence: PMID 12739169 Closed in the default model.

148. MAR06010
   2-hydroxybutyrate [cytosol] + propanoate [extracellular] → 2-hydroxybutyrate [extracellular] + propanoate [cytosol]
   Genes: SLC16A8 or SLC16A6 or SLC16A7 or SLC16A3 or SLC16A1 or SLC16A4 or SLC16A5
   Evidence: PMID 12739169 Closed in the default model.

149. MAR06037
   formate [cytosol] + propanoate [extracellular] ⇌ formate [extracellular] + propanoate [cytosol]
   Genes: SLC16A8 or SLC16A6 or SLC16A7 or SLC16A3 or SLC16A1 or SLC16A4 or SLC16A5
   Evidence: PMID 12739169

150. MAR06009
   2-hydroxybutyrate [cytosol] + formate [extracellular] → 2-hydroxybutyrate [extracellular] + formate [cytosol]
   Genes: SLC16A8 or SLC16A6 or SLC16A7 or SLC16A3 or SLC16A1 or SLC16A4 or SLC16A5
   Evidence: PMID 12739169 Closed in the default model.

151. MAR06038
   formate [extracellular] + L-lactate [cytosol] ⇌ formate [cytosol] + L-lactate [extracellular]
   Genes: SLC16A8 or SLC16A6 or SLC16A7 or SLC16A3 or SLC16A1 or SLC16A4 or SLC16A5
   Evidence: PMID 12739169

152. MAR06040
   formate [cytosol] + retinoate [extracellular] ⇌ formate [extracellular] + retinoate [cytosol]
   Genes: SLC16A8 or SLC16A6 or SLC16A7 or SLC16A3 or SLC16A1 or SLC16A4 or SLC16A5
   Evidence: PMID 12739169

153. MAR06023
   AKG [cytosol] + formate [extracellular] → AKG [extracellular] + formate [cytosol]
   Genes: SLC16A8 or SLC16A6 or SLC16A7 or SLC16A3 or SLC16A1 or SLC16A4 or SLC16A5
   Evidence: PMID 12739169 Closed in the default model.

154. MAR05992
   AKG [extracellular] + 3 Na+ [extracellular] → AKG [cytosol] + 3 Na+ [cytosol]
   Genes: SLC13A3
   Evidence: PMID 12739168, 12915942 Closed in the default model.

155. MAR06024
   AKG [cytosol] + propanoate [extracellular] → AKG [extracellular] + propanoate [cytosol]
   Genes: SLC16A8 or SLC16A6 or SLC16A7 or SLC16A3 or SLC16A1 or SLC16A4 or SLC16A5
   Evidence: PMID 12739169 Closed in the default model.

156. MAR06025
   acetoacetate [extracellular] + AKG [cytosol] ⇌ acetoacetate [cytosol] + AKG [extracellular]
   Genes: SLC16A8 or SLC16A6 or SLC16A7 or SLC16A3 or SLC16A1 or SLC16A4 or SLC16A5
   Evidence: PMID 12739169

157. MAR06005
   acetoacetate [cytosol] + retinoate [extracellular] → acetoacetate [extracellular] + retinoate [cytosol]
   Genes: SLC16A8 or SLC16A6 or SLC16A7 or SLC16A3 or SLC16A1 or SLC16A4 or SLC16A5
   Evidence: PMID 12739169 Closed in the default model.

158. MAR06047
   (R)-3-hydroxybutanoate [cytosol] + acetoacetate [extracellular] → (R)-3-hydroxybutanoate [extracellular] + acetoacetate [cytosol]
   Genes: SLC16A8 or SLC16A6 or SLC16A7 or SLC16A3 or SLC16A1 or SLC16A4 or SLC16A5
   Evidence: PMID 12739169 Closed in the default model.

159. MAR06046
   acetoacetate [cytosol] + butyrate [extracellular] → acetoacetate [extracellular] + butyrate [cytosol]
   Genes: SLC16A8 or SLC16A6 or SLC16A7 or SLC16A3 or SLC16A1 or SLC16A4 or SLC16A5
   Evidence: PMID 12739169 Closed in the default model.

160. MAR06019
   butyrate [cytosol] + pyruvate [extracellular] → butyrate [extracellular] + pyruvate [cytosol]
   Genes: SLC16A8 or SLC16A6 or SLC16A7 or SLC16A3 or SLC16A1 or SLC16A4 or SLC16A5
   Evidence: PMID 12739169 Closed in the default model.

161. MAR00155
   butyrate [extracellular] → butyrate [cytosol]
   Genes: SLC27A6 or FABP3 or SLC27A1 or CD36 or SLC27A3 or FABP2 or FABP1 or FABP7 or FABP5 or SLC27A4 or FABP6 or FABP4 or FABP12 or FABP9 Closed in the default model.

162. MAR06039
   butyrate [cytosol] + formate [extracellular] → butyrate [extracellular] + formate [cytosol]
   Genes: SLC16A8 or SLC16A6 or SLC16A7 or SLC16A3 or SLC16A1 or SLC16A4 or SLC16A5
   Evidence: PMID 12739169 Closed in the default model.

163. MAR06012
   2-hydroxybutyrate [cytosol] + butyrate [extracellular] → 2-hydroxybutyrate [extracellular] + butyrate [cytosol]
   Genes: SLC16A8 or SLC16A6 or SLC16A7 or SLC16A3 or SLC16A1 or SLC16A4 or SLC16A5
   Evidence: PMID 12739169 Closed in the default model.

164. MAR06043
   butyrate [cytosol] + propanoate [extracellular] → butyrate [extracellular] + propanoate [cytosol]
   Genes: SLC16A8 or SLC16A6 or SLC16A7 or SLC16A3 or SLC16A1 or SLC16A4 or SLC16A5
   Evidence: PMID 12739169 Closed in the default model.

165. MAR06027
   AKG [cytosol] + butyrate [extracellular] → AKG [extracellular] + butyrate [cytosol]
   Genes: SLC16A8 or SLC16A6 or SLC16A7 or SLC16A3 or SLC16A1 or SLC16A4 or SLC16A5
   Evidence: PMID 12739169 Closed in the default model.

166. MAR06029
   (R)-3-hydroxybutanoate [cytosol] + AKG [extracellular] → (R)-3-hydroxybutanoate [extracellular] + AKG [cytosol]
   Genes: SLC16A8 or SLC16A6 or SLC16A7 or SLC16A3 or SLC16A1 or SLC16A4 or SLC16A5
   Evidence: PMID 12739169 Closed in the default model.

167. MAR06026
   AKG [cytosol] + L-lactate [extracellular] → AKG [extracellular] + L-lactate [cytosol]
   Genes: SLC16A8 or SLC16A6 or SLC16A7 or SLC16A3 or SLC16A1 or SLC16A4 or SLC16A5
   Evidence: PMID 12739169 Closed in the default model.

168. MAR06030
   2-hydroxybutyrate [cytosol] + AKG [extracellular] → 2-hydroxybutyrate [extracellular] + AKG [cytosol]
   Genes: SLC16A8 or SLC16A6 or SLC16A7 or SLC16A3 or SLC16A1 or SLC16A4 or SLC16A5
   Evidence: PMID 12739169 Closed in the default model.